One subsystem of Gut microbiome atlas model msp_0079, a genome-scale metabolic model of [Clostridium] sp. CAG:7 (metagenomic species pangenome msp_0079): 13 reactions.
The model file names no subsystems; reactions are grouped by the subsystem or pathway that their identifiers have in BiGG, VMH, KEGG or MetaCyc, so a group may be only a fragment of its pathway.

1. L-Tyrosine:2-oxoglutarate aminotransferase, EC 2.6.1.1, 2.6.1.1, 2.6.1.9, 2.6.1.5, 2.6.1.57, 2.6.1.9
   2-Oxoglutarate + L-Tyrosine <-> L-Glutamate + p-hydroxyphenylpyruvate  (cytosol)

2. O-Succinylbenzoate:CoA ligase (AMP-forming), EC 6.2.1.26
   ATP + CoA + H+ + Succinylbenzoate -> PPi + AMP + Succinylbenzoyl-CoA  (cytosol)

3. 2-octaprenyl-6-hydroxyphenol methylase, EC 2.1.1.64
   S-Adenosyl-L-methionine + 2-Octaprenyl-6-hydroxyphenol -> S-Adenosyl-homocysteine + H+ + 2-Octaprenyl-6-methoxyphenol  (cytosol)

4. 3-demethylubiquinone-9 3-o-methyltransferase, EC 2.1.1.64
   S-Adenosyl-L-methionine + 2-Octaprenyl-3-methyl-5-hydroxy-6-methoxy-1,4-benzoquinone <-> S-Adenosyl-homocysteine + Ubiquinone-8  (cytosol)

5. S-adenosyl-L-methionine:3-polyprenylcatechol 1-O-methyltransferase, EC 2.1.1.-
   S-Adenosyl-L-methionine + 3-Polyprenylcatechol <-> S-Adenosyl-homocysteine + 2-Polyprenyl-6-methoxyphenol  (cytosol)

6. rxn03397, EC 2.1.1.-
   S-Adenosyl-L-methionine + 2-Octaprenyl-6-methoxy-1,4-benzoquinone -> S-Adenosyl-homocysteine + H+ + 2-Octaprenyl-3-methyl-6-methoxy-1,4-benzoquinone  (cytosol)

7. rxn04674, EC 2.1.1.-
   S-Adenosyl-L-methionine + Demethylphylloquinone -> S-Adenosyl-homocysteine + H+ + Vitamin K1  (cytosol)

8. S-adenosyl-L-methionine:gamma-tocopherol 5-O-methyltransferase, EC 2.1.1.95
   S-Adenosyl-L-methionine + gamma-Tocopherol -> S-Adenosyl-homocysteine + H+ + Vitamin E  (cytosol)

9. s-adenosylmethione:2-demethylmenaquinol methyltransferase, EC 2.1.1.-
   S-Adenosyl-L-methionine + H+ + 2dmmq7 -> S-Adenosyl-homocysteine + mql7  (cytosol)

10. rxn07332, EC 2.1.1.-, 2.1.1.295
   S-Adenosyl-L-methionine + 2-Methyl-6-phytylquinol -> S-Adenosyl-homocysteine + H+ + 2,3-Dimethyl-5-phytylquinol  (cytosol)

11. rxn07335, EC 2.1.1.95
   S-Adenosyl-L-methionine + delta-Tocopherol -> S-Adenosyl-homocysteine + H+ + beta-Tocopherol  (cytosol)

12. 2-succinyl-5-enolpyruvyl-6-hydroxy-3-cyclohexene-1-carboxylate, EC 2.2.1.9
   2-Oxoglutarate + H+ + Isochorismate -> CO2 + 2-Succinyl-5-enolpyruvyl-6-hydroxy-3-cyclohexene-1-carboxylate  (cytosol)

13. 2-succinyl-6-hydroxy-2,4-cyclohexadiene-1-carboxylate synthase, EC 4.2.99.20
   2-Succinyl-5-enolpyruvyl-6-hydroxy-3-cyclohexene-1-carboxylate -> Pyruvate + SHCHC  (cytosol)

Subsystem: Ubiquinone and other terpenoid-quinone biosynthesis